One subsystem of Model Exported from COBRA Toolbox (duartetorreserick/Genome-scale_metabolic_reconstruction), a genome-scale metabolic model of an organism or community that the file does not name: 4 reactions and 13 genes.
The model file names no subsystems; reactions are grouped by the subsystem or pathway that their identifiers have in BiGG, VMH, KEGG or MetaCyc, so a group may be only a fragment of its pathway.

1. ATP:nucleoside-phosphate phosphotransferase, EC 2.7.4.14, 2.7.4.22
   ATP + UMP => ADP + UDP  (cytosol)
   Genes: G_PHVUL.010G040800 or G_PHVUL.011G004800 or G_PHVUL.007G105700 or G_PHVUL.007G224400 or G_PHVUL.002G270500
   Rhea 24401; KEGG R00158

2. ATP:nucleoside-diphosphate phosphatransferase, EC 2.7.4.6
   ATP + UDP => ADP + UTP  (cytosol)
   Rhea 25099; KEGG R00156

3. UTP:ammonia ligase(ADP-forming), EC 6.3.4.2
   H2O + ATP + UTP + L-glutamine => 2 H+ + ADP + phosphate + L-glutamate + CTP  (cytosol)
   Genes: G_PHVUL.007G216100 or G_PHVUL.011G180900 or G_PHVUL.005G044500 or G_PHVUL.003G274700
   Rhea 26427; KEGG R00573

4. ATP:D-ribose-5-phosphate pyrophosphotransferase, EC 2.7.6.1
   ATP + D-ribose 5-phosphate => H+ + AMP + 5-phospho-alpha-D-ribose 1-diphosphate  (cytosol)
   Genes: G_PHVUL.010G040300 or G_PHVUL.003G228800 or G_PHVUL.006G033400 or G_PHVUL.002G150900
   Rhea 15612; KEGG R01049

Genes: G_PHVUL.010G040800, G_PHVUL.011G004800, G_PHVUL.007G105700, G_PHVUL.007G224400, G_PHVUL.002G270500, G_PHVUL.007G216100, G_PHVUL.011G180900, G_PHVUL.005G044500, G_PHVUL.003G274700, G_PHVUL.010G040300, G_PHVUL.003G228800, G_PHVUL.006G033400, G_PHVUL.002G150900

Subsystem: superpathway of histidine, purine, and pyrimidine biosynthesis